1752-0509-4-140-s5 (pvilaca/metabolicmodels): IMP Biosynthesis
Organism: Mus musculus
10 reactions and 6 genes.

reaction | equation | compartment | EC | gene rule | PMID
GLUPRT: Glutamine phosphoribosyldiphosphate amidotransferase | gln-L(c) + H2O + 5-Phospho-alpha-D-ribose 1-diphosphate => glu-L(c) + Diphosphate + 5-Phospho-beta-D-ribosylamine | cytosol | 2.4.2.14 | Ppat | -
PRAGSr: Phosphoribosylglycinamide synthase | ATP C10H12N5O13P3 + Glycine + 5-Phospho-beta-D-ribosylamine <=> ADP C10H12N5O10P2 + N1-(5-Phospho-D-ribosyl)glycinamide + H+ + Phosphate | cytosol | 6.3.4.13 | (Gart) or (Gart) | -
GARFT: Phosphoribosylglycinamide formyltransferase | 10-Formyltetrahydrofolate + N1-(5-Phospho-D-ribosyl)glycinamide <=> N2-Formyl-N1-(5-phospho-D-ribosyl)glycinamide + H+ + 5,6,7,8-Tetrahydrofolate | cytosol | 2.1.2.2 | (Gart) or (Gart) | -
PRFGS: Phosphoribosylformylglycinamidine synthase | ATP C10H12N5O13P3 + N2-Formyl-N1-(5-phospho-D-ribosyl)glycinamide + gln-L(c) + H2O => ADP C10H12N5O10P2 + 2-(Formamido)-N1-(5-phospho-D-ribosyl)acetamidine + glu-L(c) + H+ + Phosphate | cytosol | 6.3.5.3 | Pfas | -
PRAIS: Phosphoribosylaminoimidazole synthase | ATP C10H12N5O13P3 + 2-(Formamido)-N1-(5-phospho-D-ribosyl)acetamidine => ADP C10H12N5O10P2 + 5-amino-1-(5-phospho-D-ribosyl)imidazole + 2 H+ + Phosphate | cytosol | 6.3.3.1 | (Gart) or (Gart) | -
AIRCr: Phosphoribosylaminoimidazole carboxylase | 5-amino-1-(5-phospho-D-ribosyl)imidazole + CO2 <=> 5-amino-1-(5-phospho-D-ribosyl)imidazole-4-carboxylate + H+ | cytosol | 4.1.1.21 | Paics | -
PRASCS | 5-amino-1-(5-phospho-D-ribosyl)imidazole-4-carboxylate + asp-L(c) + ATP C10H12N5O13P3 <=> (S)-2-[5-Amino-1-(5-phospho-D-ribosyl)imidazole-4-carboxamido]succinate + ADP C10H12N5O10P2 + H+ + Phosphate | cytosol | - | Paics | -
ADSL2 | (S)-2-[5-Amino-1-(5-phospho-D-ribosyl)imidazole-4-carboxamido]succinate => 5-Amino-1-(5-Phospho-D-ribosyl)imidazole-4-carboxamide + Fumarate | cytosol | - | (Adsl) or (Adsl) | -
AICART: Phosphoribosylaminoimidazolecarboxamide formyltransferase | 10-Formyltetrahydrofolate + 5-Amino-1-(5-Phospho-D-ribosyl)imidazole-4-carboxamide <=> 5-Formamido-1-(5-phospho-D-ribosyl)imidazole-4-carboxamide + 5,6,7,8-Tetrahydrofolate | cytosol | 2.1.2.3 | Atic | -
IMPC: IMP cyclohydrolase | H2O + IMP C10H11N4O8P <=> 5-Formamido-1-(5-phospho-D-ribosyl)imidazole-4-carboxamide | cytosol | 2.1.2.3, 3.5.4.10 | Atic | -

Genes: Adsl, Atic, Paics, Gart, Ppat, Pfas